One subsystem of KBase model GCF_000265385.1, a genome-scale metabolic model of Aequorivita sublithincola DSM 14238: 3 reactions and 3 genes.
The model file names no subsystems; reactions are grouped by the subsystem or pathway that their identifiers have in BiGG, VMH, KEGG or MetaCyc, so a group may be only a fragment of its pathway.

- Fumarate + 2-Demethylmenaquinol 8 <-> Succinate + 2-Demethylmenaquinone 8 in the cytosol. fumarate reductase (EC 1.3.99.1), encoded by AEQSU_RS07220 or (AEQSU_RS07215 and AEQSU_RS07220).
- Fumarate + Menaquinol 8 <-> Succinate + Menaquinone 8 in the cytosol. fumarate reductase (EC 1.3.99.1), encoded by AEQSU_RS07220 or (AEQSU_RS07215 and AEQSU_RS07220).
- L-Malate + Menaquinone 8 -> Oxaloacetate + Menaquinol 8 in the cytosol. Malate dehydrogenase (menaquinone 8 as acceptor) (EC 1.1.99.16), encoded by AEQSU_RS10645.

Genes: AEQSU_RS07220, AEQSU_RS07215, AEQSU_RS10645

Subsystem: Citric Acid Cycle